AGORA2 Streptococcus mutans M2A: Unassigned
Organism: Streptococcus mutans M2A
4 reactions and 9 genes.

reaction | equation | compartment | EC | gene rule | PMID
Oxaloacetate Decarboxylase | proton + Oxaloacetate => Carbon dioxide + Pyruvate | cytosol | 1.1.1.38, 1.1.1.40, 4.1.1.-, 4.1.1.3 | SMU74_RS02710 or SMU74_RS02680 or SMU74_RS02685 or (SMU74_RS08985 or WP_019321222.1) | -
ATP:(R)-Glycerate 3-Phosphotransferase Ec:2.7.1.31 | ATP + D-glycerate => 3-Phospho-D-glycerate + ADP + proton | cytosol | 2.7.1.31 | (WP_002288024.1 or SMU74_RS08700) or SMU74_RS09065 | -
Isocitrate:NADP+ Oxidoreductase (Decarboxylating) Ec:1.1.1.42 | Isocitrate + Nicotinamide adenine dinucleotide phosphate <=> oxalatosuccinate(3-) + proton + Nicotinamide adenine dinucleotide phosphate - reduced | cytosol | 1.1.1.42 | SMU74_RS02290 | -
Oxalosuccinate:NADP+ Oxidoreductase (Decarboxylating) Ec:1.1.1.42 | oxalatosuccinate(3-) + proton => 2-Oxoglutarate + Carbon dioxide | cytosol | 1.1.1.42 | SMU74_RS02290 | -

Genes: SMU74_RS02710, SMU74_RS02680, SMU74_RS02685, SMU74_RS08985, WP_019321222.1, SMU74_RS02290, WP_002288024.1, SMU74_RS08700, SMU74_RS09065